Starch and sucrose metabolism in Escherichia coli STEC EH250
Subsystem of AGORA2 Escherichia coli STEC EH250, a genome-scale metabolic model of Escherichia coli STEC EH250, version 2.01. It holds 20 reactions and 13 genes.

1. Amylomaltase (maltotriose), EC 2.4.1.25
   Maltose + maltotriose -> D-glucose + Maltotetraose  (cytosol)
   Genes: ECSTECEH250_RS05205
   MetaNetX MNXR94163

2. Maltose phosphorylase, EC 2.4.1.8
   Maltose + hydrogenphosphate <-> beta D-Glucose 1-phosphate + D-glucose  (cytosol)
   Genes: ECSTECEH250_RS15705 and ECSTECEH250_RS15705
   MetaNetX MNXR93724

3. alpha,alpha-Trehalose:orthophosphate beta-D-glucosyltransferase, EC 2.4.1.64
   hydrogenphosphate + Trehalose <-> beta D-Glucose 1-phosphate + D-glucose  (cytosol)
   Genes: ECSTECEH250_RS15705 and ECSTECEH250_RS15705
   MetaNetX MNXR93767

4. Amylomaltase (maltotetraose), EC 2.4.1.25
   Maltose + Maltotetraose -> D-glucose + maltopentaose  (cytosol)
   Genes: ECSTECEH250_RS05205
   MetaNetX MNXR94164

5. Amylomaltase (maltopentaose), EC 2.4.1.25
   Maltose + maltopentaose -> D-glucose + Maltohexaose  (cytosol)
   Genes: ECSTECEH250_RS05205
   MetaNetX MNXR94165

6. Amylomaltase (maltohexaose), EC 2.4.1.25
   Maltose + Maltohexaose -> D-glucose + maltoheptaose  (cytosol)
   Genes: ECSTECEH250_RS05205
   MetaNetX MNXR94166

7. Maltodextrin phosphorylase (maltoheptaose), EC 2.4.1.1
   maltoheptaose + hydrogenphosphate <-> D-Glucose 1-phosphate + Maltohexaose  (cytosol)
   Genes: ECSTECEH250_RS05200
   MetaNetX MNXR39736

8. Maltodextrin phosphorylase (maltopentaose), EC 2.4.1.1
   maltopentaose + hydrogenphosphate <-> D-Glucose 1-phosphate + Maltotetraose  (cytosol)
   Genes: ECSTECEH250_RS05200
   MetaNetX MNXR83380

9. Maltodextrin phosphorylase (maltohexaose), EC 2.4.1.1
   Maltohexaose + hydrogenphosphate <-> D-Glucose 1-phosphate + maltopentaose  (cytosol)
   Genes: ECSTECEH250_RS05200
   MetaNetX MNXR39735

10. 1,4-beta-D-Glucan glucohydrolase, reversible, EC 3.2.1.21
   cellobiose + Water <-> 2 beta D-glucose  (cytosol)
   Genes: ECSTECEH250_RS11650
   MetaNetX MNXR14507

11. glycogen synthase (ADPGlc), EC 2.4.1.21
   ADP alpha-D-glucoside(2-) -> ADP + Glycogen + proton  (cytosol)
   Genes: ECSTECEH250_RS05155
   MetaNetX MNXR80378

12. glycogen phosphorylase
   Glycogen + hydrogenphosphate -> D-Glucose 1-phosphate  (cytosol)
   Genes: ECSTECEH250_RS05200 or ECSTECEH250_RS05160
   MetaNetX MNXR93939

13. Alpha-Glucosidase, EC 3.2.1.20
   Water + Maltose -> 2 D-glucose  (cytosol)
   Genes: ECSTECEH250_RS21195
   KEGG R00028; MetaNetX MNXR101350

14. maltose-6-phosphate hydrolase, EC 3.2.1.122
   Water + Maltose 6-phosphate -> D-Glucose 6-phosphate + D-glucose  (cytosol)
   MetaNetX MNXR93691

15. alpha,alpha-trehalose-phosphate synthase (UDP-forming), EC 2.4.1.15
   D-Glucose 6-phosphate + UDPglucose -> proton + alpha,alpha-Trehalose 6-phosphate + UDP  (cytosol)
   Genes: ECSTECEH250_RS12865
   MetaNetX MNXR69996

16. trehalose-6-phosphate hydrolase, EC 3.2.1.93
   Water + alpha,alpha-Trehalose 6-phosphate -> D-Glucose 6-phosphate + D-glucose  (cytosol)
   Genes: ECSTECEH250_RS01190
   MetaNetX MNXR93690

17. trehalose-phosphatase, EC 3.1.3.12
   Water + alpha,alpha-Trehalose 6-phosphate -> hydrogenphosphate + Trehalose  (cytosol)
   Genes: ECSTECEH250_RS12860
   MetaNetX MNXR5121

18. Alpha, Alpha-Trehalase, EC 3.2.1.28
   Water + Trehalose -> 2 D-glucose  (cytosol)
   Genes: ECSTECEH250_RS16640
   KEGG R06103; MetaNetX MNXR95163

19. maltose O-acetyltransferase, EC 2.3.1.79
   Acetyl-CoA + Maltose <-> Acetyl-maltose + Coenzyme A  (cytosol)
   Genes: ECSTECEH250_RS20900
   MetaNetX MNXR3392

20. UDPglucose Pyrophosphohydrolase, EC 3.6.1.45, 3.6.1.8, 3.6.1.9
   Water + UDPglucose -> D-Glucose 1-phosphate + 2 proton + UMP  (cytosol)
   Genes: ECSTECEH250_RS20795
   KEGG R00287; MetaNetX MNXR105070